8-amino-7-oxononanoate biosynthesis I in an organism or community that the file does not name
Subsystem of SRR22360821_bin.11 (ParkinsonLab/Chicken_microbiome), a genome-scale metabolic model of an organism or community that the file does not name. It holds 44 reactions and 5 genes.

1. Butyryl-[acyl-carrier protein]:malonyl-CoA C-acyltransferase(decarboxylating, oxoacyl- and enoyl-reducing) (rxn05322_c0), EC 1.3.1.9
   H+ + NADH + But-2-enoyl-[acyl-carrier protein] => NAD + Butyryl-ACP  (cytosol)
   Genes: k141_39341_2503_1790 or k141_70508_730_2

2. butyryl-[acyl-carrier protein]:malonyl-[acyl-carrier-protein] C-acyltransferase (decarboxylating) (rxn05346_c0), EC 2.3.1.179, 2.3.1.41
   H+ + Butyryl-ACP + Malonyl-acyl-carrierprotein- => CO2 + 3-Oxohexanoyl-[acp] + ACP  (cytosol)
   Genes: k141_2676_1629_709 or k141_70508_1980_1039

3. (3R)-3-Hydroxyhexanoyl-[acyl-carrier-protein]:NADP+ oxidoreductase (rxn05337_c0), EC 1.1.1.100
   NADP + D-3-Hydroxyhexanoyl-[acp] <=> H+ + NADPH + 3-Oxohexanoyl-[acp]  (cytosol)
   Genes: k141_39341_891_160

4. Tetradecanoyl-[acyl-carrier protein]:malonyl-CoA C-acyltransferase(decarboxylating, oxoacyl- and enoyl-reducing) (rxn05323_c0), EC 1.3.1.9
   H+ + NADH + (2E)-Tetradecenoyl-[acp] => NAD + Myristoyl-ACP  (cytosol)
   Genes: k141_39341_2503_1790 or k141_70508_730_2

5. Tetradecanoyl-[acyl-carrier protein]:malonyl-[acyl-carrier-protein] C-acyltransferase (decarboxylating) (rxn05344_c0), EC 2.3.1.179, 2.3.1.41
   H+ + Myristoyl-ACP + Malonyl-acyl-carrierprotein- => CO2 + 3-oxohexadecanoyl-acp + ACP  (cytosol)
   Genes: k141_2676_1629_709 or k141_70508_1980_1039

6. (3R)-3-Hydroxypalmitoyl-[acyl-carrier-protein]:NADP+ oxidoreductase (rxn05336_c0), EC 1.1.1.100
   NADP + R-3-hydroxypalmitoyl-acyl-carrierprotein- <=> H+ + NADPH + 3-oxohexadecanoyl-acp  (cytosol)
   Genes: k141_39341_891_160

7. Dodecanoyl-[acyl-carrier protein]:malonyl-CoA C-acyltransferase(decarboxylating, oxoacyl- and enoyl-reducing) (rxn05324_c0), EC 1.3.1.9
   H+ + NADH + (2E)-Dodecenoyl-[acp] => NAD + Dodecanoyl-ACP  (cytosol)
   Genes: k141_39341_2503_1790 or k141_70508_730_2

8. dodecanoyl-[acyl-carrier-protein]:malonyl-[acyl-carrier-protein] C-acyltransferase (decarboxylating) (rxn05345_c0), EC 2.3.1.179, 2.3.1.41
   H+ + Dodecanoyl-ACP + Malonyl-acyl-carrierprotein- => CO2 + 3-oxotetradecanoyl-acp + ACP  (cytosol)
   Genes: k141_2676_1629_709 or k141_70508_1980_1039

9. (3R)-3-Hydroxytetradecanoyl-[acyl-carrier-protein]:NADP+ oxidoreductase (rxn05342_c0), EC 1.1.1.100
   NADP + HMA <=> H+ + NADPH + 3-oxotetradecanoyl-acp  (cytosol)
   Genes: k141_39341_891_160

10. Octanoyl-[acyl-carrier protein]:malonyl-CoA C-acyltransferase(decarboxylating, oxoacyl- and enoyl-reducing) (rxn05325_c0), EC 1.3.1.9
   H+ + NADH + (2E)-Octenoyl-[acp] => NAD + Octanoyl-ACP  (cytosol)
   Genes: k141_39341_2503_1790 or k141_70508_730_2

11. Octanoyl-[acyl-carrier protein]:malonyl-[acyl-carrier-protein] C-acyltransferase (decarboxylating) (rxn05343_c0), EC 2.3.1.179, 2.3.1.41
   H+ + Octanoyl-ACP + Malonyl-acyl-carrierprotein- => CO2 + 3-oxodecanoyl-acp + ACP  (cytosol)
   Genes: k141_2676_1629_709 or k141_70508_1980_1039

12. (3R)-3-Hydroxydecanoyl-[acyl-carrier-protein]:NADP+ oxidoreductase (rxn05338_c0), EC 1.1.1.100
   H+ + NADPH + 3-oxodecanoyl-acp => NADP + (R)-3-Hydroxydecanoyl-[acyl-carrier protein]  (cytosol)
   Genes: k141_39341_891_160

13. Hexanoyl-[acyl-carrier protein]:malonyl-CoA C-acyltransferase(decarboxylating, oxoacyl- and enoyl-reducing) (rxn05326_c0), EC 1.3.1.9
   H+ + NADH + (2E)-Hexenoyl-[acp] => NAD + Hexanoyl-ACP  (cytosol)
   Genes: k141_39341_2503_1790 or k141_70508_730_2

14. hexanoyl-[acyl-carrier protein]:malonyl-[acyl-carrier-protein] C-acyltransferase (decarboxylating) (rxn05350_c0), EC 2.3.1.179, 2.3.1.41
   H+ + Hexanoyl-ACP + Malonyl-acyl-carrierprotein- => CO2 + 3-oxooctanoyl-acp + ACP  (cytosol)
   Genes: k141_2676_1629_709 or k141_70508_1980_1039

15. (3R)-3-Hydroxyoctanoyl-[acyl-carrier-protein]:NADP+ oxidoreductase (rxn05341_c0), EC 1.1.1.100
   NADP + (R)-3-Hydroxyoctanoyl-[acyl-carrier protein] <=> H+ + NADPH + 3-oxooctanoyl-acp  (cytosol)
   Genes: k141_39341_891_160

16. Decanoyl-[acyl-carrier protein]:malonyl-CoA C-acyltransferase(decarboxylating, oxoacyl- and enoyl-reducing) (rxn05327_c0), EC 1.3.1.9
   H+ + NADH + (2E)-Decenoyl-[acp] => NAD + Decanoyl-ACP  (cytosol)
   Genes: k141_39341_2503_1790 or k141_70508_730_2

17. Decanoyl-[acyl-carrier protein]:malonyl-[acyl-carrier-protein] C-acyltransferase (decarboxylating) (rxn05348_c0), EC 2.3.1.179, 2.3.1.41
   H+ + Decanoyl-ACP + Malonyl-acyl-carrierprotein- => CO2 + 3-oxododecanoyl-acp + ACP  (cytosol)
   Genes: k141_2676_1629_709 or k141_70508_1980_1039

18. (3R)-3-Hydroxydodecanoyl-[acyl-carrier-protein]:NADP+ oxidoreductase (rxn05340_c0), EC 1.1.1.100
   NADP + D-3-Hydroxydodecanoyl-[acp] <=> H+ + NADPH + 3-oxododecanoyl-acp  (cytosol)
   Genes: k141_39341_891_160

19. Hexadecanoyl-[acyl-carrier protein]:malonyl-CoA C-acyltransferase(decarboxylating, oxoacyl- and enoyl-reducing) (rxn05328_c0), EC 1.3.1.9
   H+ + NADH + (2E)-Hexadecenoyl-[acp] => NAD + hexadecanoyl-acp  (cytosol)
   Genes: k141_39341_2503_1790 or k141_70508_730_2

20. (3R)-3-Hydroxybutanoyl-[acyl-carrier protein]:NADP+ oxidoreductase (rxn05339_c0), EC 1.1.1.100
   NADP + (R)-3-Hydroxybutanoyl-[acyl-carrier protein] <=> H+ + NADPH + Acetoacetyl-ACP  (cytosol)
   Genes: k141_39341_891_160

21. acyl-[acyl-carrier-protein]:NAD+ oxidoreductase (rxn05994_c0), EC 1.3.1.9
   H+ + NADH + trans-2,3-Dehydroacyl-[acyl-carrier protein] => NAD + Acyl-[acyl-carrier protein]  (cytosol)
   Genes: k141_39341_2503_1790 or k141_70508_730_2

22. rxn07579 (rxn07579_c0), EC 1.3.1.9
   H+ + NADH + (2E)-Octadecenoyl-[acp] => NAD + Stearoyl-[acyl-carrier protein]  (cytosol)
   Genes: k141_39341_2503_1790 or k141_70508_730_2

23. 3-oxoacyl-[acyl-carrier-protein] synthase (n-C12:1) (rxn07997_c0), EC 2.3.1.179, 2.3.1.41
   H+ + Malonyl-acyl-carrierprotein- + cis-dec-3-enoyl-[acyl-carrier protein] => CO2 + ACP + 3-oxo-cis-dodec-5-enoyl-[acyl-carrier protein]  (cytosol)
   Genes: k141_2676_1629_709

24. 3-oxoacyl-[acyl-carrier-protein] reductase (n-C12:1) (rxn07987_c0), EC 1.1.1.100
   H+ + NADPH + 3-oxo-cis-dodec-5-enoyl-[acyl-carrier protein] <=> NADP + (R)-3-hydroxy-cis-dodec-5-enoyl-[acyl-carrier protein]  (cytosol)
   Genes: k141_39341_891_160

25. enoyl-[acyl-carrier-protein] reductase (NADH) (n-C12:1) (rxn08386_c0), EC 1.3.1.9
   H+ + NADH + trans-3-cis-5-dodecenoyl-[acyl-carrier protein] <=> NAD + cis-dodec-5-enoyl-[acyl-carrier protein]  (cytosol)
   Genes: k141_39341_2503_1790 or k141_70508_730_2

26. 3-oxoacyl-[acyl-carrier-protein] synthase (n-C14:1) (rxn07998_c0), EC 2.3.1.179, 2.3.1.41
   H+ + Malonyl-acyl-carrierprotein- + cis-dodec-5-enoyl-[acyl-carrier protein] => CO2 + ACP + 3-oxo-cis-myristol-7-eoyl-[acyl-carrier protein]  (cytosol)
   Genes: k141_2676_1629_709

27. 3-oxoacyl-[acyl-carrier-protein] reductase (n-C14:1) (rxn07989_c0), EC 1.1.1.100
   H+ + NADPH + 3-oxo-cis-myristol-7-eoyl-[acyl-carrier protein] <=> NADP + (R)-3-hydroxy-cis-myristol-7-eoyl-[acyl-carrier protein]  (cytosol)
   Genes: k141_39341_891_160

28. enoyl-[acyl-carrier-protein] reductase (NADH) (n-C14:1) (rxn08390_c0), EC 1.3.1.9
   H+ + NADH + trans-3-cis-7-myristoleoyl-[acyl-carrier protein] <=> NAD + Tetradecenoyl-ACP  (cytosol)
   Genes: k141_39341_2503_1790 or k141_70508_730_2

29. 3-oxoacyl-[acyl-carrier-protein] synthase (n-C16:1) (rxn08000_c0), EC 2.3.1.179, 2.3.1.41
   H+ + Malonyl-acyl-carrierprotein- + Tetradecenoyl-ACP => CO2 + ACP + 3-oxo-cis-palm-9-eoyl-[acyl-carrier protein]  (cytosol)
   Genes: k141_2676_1629_709

30. 3-oxoacyl-[acyl-carrier-protein] reductase (n-C16:1) (rxn07991_c0), EC 1.1.1.100
   H+ + NADPH + 3-oxo-cis-palm-9-eoyl-[acyl-carrier protein] <=> NADP + (R)-3-hydroxy-cis-palm-9-eoyl-[acyl-carrier protein]  (cytosol)
   Genes: k141_39341_891_160

31. trans hexadecenoyl-[acp] reductase (rxn08392_c0), EC 1.3.1.9
   H+ + NADH + (2E)-Hexadecenoyl-[acp] => NAD + Palmitoyl-ACP  (cytosol)
   Genes: k141_39341_2503_1790 or k141_70508_730_2

32. 3-oxoacyl-[acyl-carrier-protein] synthase (n-C18:0) (rxn08001_c0), EC 2.3.1.179, 2.3.1.41
   H+ + Malonyl-acyl-carrierprotein- + Palmitoyl-ACP => CO2 + ACP + 3-Oxooctadecanoyl-[acyl-carrier protein]  (cytosol)
   Genes: k141_2676_1629_709

33. 3-oxoacyl-[acyl-carrier-protein] reductase (n-C18:0) (rxn07992_c0), EC 1.1.1.100
   H+ + NADPH + 3-Oxooctadecanoyl-[acyl-carrier protein] <=> NADP + R-3-Hydroxyoctadecanoyl-acyl-carrierprotein-  (cytosol)
   Genes: k141_39341_891_160

34. enoyl-[acyl-carrier-protein] reductase (NADH) (n-C16:1) (rxn08394_c0), EC 1.3.1.9
   H+ + NADH + trans-3-cis-9-palmitoleoyl-[acyl-carrier protein] <=> NAD + Hexadecenoyl-ACP  (cytosol)
   Genes: k141_39341_2503_1790 or k141_70508_730_2

35. 3-oxoacyl-[acyl-carrier-protein] synthase (n-C18:1) (rxn08002_c0), EC 2.3.1.179, 2.3.1.41
   H+ + Malonyl-acyl-carrierprotein- + Hexadecenoyl-ACP => CO2 + ACP + 3-oxo-cis-vacc-11-enoyl-[acyl-carrier protein]  (cytosol)
   Genes: k141_2676_1629_709

36. 3-oxoacyl-[acyl-carrier-protein] reductase (n-C18:1) (rxn07993_c0), EC 1.1.1.100
   H+ + NADPH + 3-oxo-cis-vacc-11-enoyl-[acyl-carrier protein] <=> NADP + (R)-3-hydroxy-cis-vacc-11-enoyl-[acyl-carrier protein]  (cytosol)
   Genes: k141_39341_891_160

37. enoyl-[acyl-carrier-protein] reductase (NADH) (n-C18:1) (rxn08398_c0), EC 1.3.1.9
   H+ + NADH + trans-3-cis-11-vacceoyl-[acyl-carrier protein] <=> NAD + Octadecenoyl-ACP  (cytosol)
   Genes: k141_39341_2503_1790 or k141_70508_730_2

38. b-ketoacyl synthetase (Iso-C14:0) (rxn13667_c0), EC 2.3.1.179, 2.3.1.41
   12 H+ + 8 NADPH + 4 Malonyl-acyl-carrierprotein- + Iso-C6:0 ACP => 4 CO2 + 4 H2O + 8 NADP + 4 ACP + Iso-C14:0 ACP  (cytosol)
   Genes: k141_2676_1629_709

39. b-ketoacyl synthetase (Iso-C15:0) (rxn13668_c0), EC 2.3.1.179, 2.3.1.41
   12 H+ + 8 NADPH + 4 Malonyl-acyl-carrierprotein- + Iso-C7:0 ACP => 4 CO2 + 4 H2O + 8 NADP + 4 ACP + iso-C15:0 ACP  (cytosol)
   Genes: k141_2676_1629_709

40. b-ketoacyl synthetase (C15:0) (rxn13669_c0), EC 2.3.1.179, 2.3.1.41
   15 H+ + 10 NADPH + 5 Malonyl-acyl-carrierprotein- + Fatty Acid (n-C5:0 ACP) => 5 CO2 + 5 H2O + 10 NADP + 5 ACP + pentadecanoyl-ACP (n-C15:0ACP)  (cytosol)
   Genes: k141_2676_1629_709

41. b-ketoacyl synthetase (Iso-C16:0) (rxn13671_c0), EC 2.3.1.179, 2.3.1.41
   15 H+ + 10 NADPH + 5 Malonyl-acyl-carrierprotein- + Iso-C6:0 ACP => 5 CO2 + 5 H2O + 10 NADP + 5 ACP + Iso-C16:0 ACP  (cytosol)
   Genes: k141_2676_1629_709

42. b-ketoacyl synthetase (C17:0) (rxn13673_c0), EC 2.3.1.179, 2.3.1.41
   18 H+ + 12 NADPH + 6 Malonyl-acyl-carrierprotein- + Fatty Acid (n-C5:0 ACP) => 6 CO2 + 6 H2O + 12 NADP + 6 ACP + heptadecanoyl-ACP (n-C17:0ACP)  (cytosol)
   Genes: k141_2676_1629_709

43. MALONYL-ACPDECARBOX-RXN (rxn27984_c0), EC 2.3.1.179, 2.3.1.41
   H+ + Malonyl-acyl-carrierprotein- => CO2 + Acetyl-ACP  (cytosol)
   Genes: k141_2676_1629_709

44. Acyl-[acyl-carrier-protein]:malonyl-[acyl-carrier-protein] C-acyltransferase (decarboxylating) (rxn05347_c0), EC 2.3.1.179, 2.3.1.41
   H+ + Malonyl-acyl-carrierprotein- + Acetyl-ACP => CO2 + Acetoacetyl-ACP + ACP  (cytosol)
   Genes: k141_2676_1629_709 or k141_70508_1980_1039